Vitamin B12 metabolism in Streptococcus pneumoniae NorthCarolina6A 23
Subsystem of AGORA2 Streptococcus pneumoniae NorthCarolina6A 23, a genome-scale metabolic model of Streptococcus pneumoniae NorthCarolina6A 23, version 2.01. It holds 11 reactions and 1 gene.

1. adenosylcobyric acid synthase (glutamine-hydrolysing), EC 6.3.5.10
   Adenosyl cobyrinate diamide + 4 ATP + 4 L-glutamine + 4 H2O → adenosyl-cobyric acid + 4 ADP + 4 L-glutamate + 4 H+ + 4 phosphate  (cytosol)
   Genes: 760887.3.1594.peg

2. Cobinamide adenyltransferase, EC 2.5.1.17
   ATP + Cobinamide + H+ ⇌ Adenosyl cobinamide + triphosphate(5-)  (cytosol)

3. Adenosyl cobinamide kinase, EC 2.7.1.156
   Adenosyl cobinamide + ATP → Adenosyl cobinamide phosphate + ADP + H+  (cytosol)

4. Adenosyl cobinamide phosphate guanyltransferase, EC 2.7.1.156
   Adenosyl cobinamide phosphate + GTP + H+ → Adenosine-GDP-cobinamide + Diphosphate  (cytosol)

5. Adenosylcobalamin 5-phosphate synthase, EC 3.1.3.73
   Adenosine-GDP-cobinamide + N1-(alpha-D-ribosyl)-5,6-dimethylbenzimidazole → Adenosylcobalamin + GMP + H+  (cytosol)

6. Oxygen Independent coproporphyrinogen-III oxidase, EC 1.3.99.22
   2 S-Adenosyl-L-methionine + Coproporphyrinogen III → 2 CO2 + 2 5-Deoxyadenosine + 2 L-methionine + Protoporphyrinogen IX  (cytosol)

7. protoporphyrinogen oxidase (anaerobic), EC 1.3.3.4
   3 Fumarate + Protoporphyrinogen IX → Protoporphyrin + 3 Succinate  (cytosol)

8. alpha-ribazole 5-phosphate phosphatase, EC 3.1.3.-
   N1-(5-Phospho-alpha-D-ribosyl)-5,6-dimethylbenzimidazole + H2O → phosphate + N1-(alpha-D-ribosyl)-5,6-dimethylbenzimidazole  (cytosol)

9. uroporphyrinogen methyltransferase, EC 2.1.1.107
   2 S-Adenosyl-L-methionine + Uroporphyrinogen III → 2 S-Adenosyl-L-homocysteine + dihydrosirohydrochlorin + H+  (cytosol)

10. sirohydrochlorin dehydrogenase (NAD), EC 1.3.1.76, 2.1.1.107
   dihydrosirohydrochlorin + NAD+ → H+ + NADH + sirohydrochlorin  (cytosol)

11. sirohydrochlorin ferrochelatase, EC 2.1.1.107, 1.3.1.76, 4.99.1.4
   Fe2+ + sirohydrochlorin → 3 H+ + Siroheme  (cytosol)